Folate biosynthesis in Elizabethkingia anophelis NUHP1
Subsystem of KBase model GCF_000495935.2, a genome-scale metabolic model of Elizabethkingia anophelis NUHP1. It holds 15 reactions and 13 genes.
The model file names no subsystems; reactions are grouped by the subsystem or pathway that their identifiers have in BiGG, VMH, KEGG or MetaCyc, so a group may be only a fragment of its pathway.

- NADH + H+ + Dihydrobiopterin <=> NAD + Tetrahydrobiopterin in the cytosol. 5,6,7,8-tetrahydrobiopterin:NAD+ oxidoreductase (EC 1.5.1.34, 1.6.99.7), encoded by BD94_RS08780.
- NADPH + H+ + Dihydrobiopterin <=> NADP + Tetrahydrobiopterin in the cytosol. 5,6,7,8-tetrahydrobiopterin:NADP+ oxidoreductase (EC 1.5.1.34), encoded by BD94_RS08780.
- L-Glutamine + Chorismate <=> L-Glutamate + ADC in the cytosol. chorismate:L-glutamine aminotransferase (EC 2.6.1.85), encoded by BD94_RS10440 or BD94_RS10440 or BD94_RS00190.
- ATP + L-Glutamate + Dihydropteroate => ADP + Phosphate + H+ + Dihydrofolate in the cytosol. 7,8-dihydropteroate:L-glutamate ligase (ADP-forming) (EC 6.3.2.12, 6.3.2.17), encoded by BD94_RS00490.
- ATP + L-Glutamate + Tetrahydrofolate => ADP + Phosphate + H+ + THF-L-glutamate in the cytosol. Tetrahydrofolate:L-glutamate gamma-ligase (ADP-forming) (EC 6.3.2.17), encoded by BD94_RS00490.
- ADC => Pyruvate + H+ + ABEE in the cytosol. 4-amino-4-deoxychorismate pyruvate-lyase (EC 4.1.3.38), encoded by BD94_RS02230 and BD94_RS00185.
- ABEE + 2-Amino-4-hydroxy-6-hydroxymethyl-7-8-dihydropteridinediphosphate => PPi + H+ + Dihydropteroate in the cytosol. 2-amino-4-hydroxy-6-hydroxymethyl-7,8-dihydropteridine-diphosphate:4-aminobenzoate 2-amino-4-hydroxydihydropteridine-6-methenyltransferase (EC 2.5.1.15), encoded by BD94_RS05860.
- ABEE + 6-hydroxymethyl dihydropterin <=> H2O + Dihydropteroate in the cytosol. 2-amino-4-hydroxy-6-hydroxymethyl-7,8-dihydropteridine:4-aminobenzoate 2-amino-4-hydroxydihydropteridine-6-methenyltransferase (EC 2.5.1.15), encoded by BD94_RS05860.
- H2O + GTP => Formamidopyrimidine nucleoside triphosphate in the cytosol. GTP 8,9-hydrolase (EC 3.5.4.16), encoded by BD94_RS01680.
- H2O + Formamidopyrimidine nucleoside triphosphate <=> Formate + H+ + 2,5-Diaminopyrimidine nucleoside triphosphate in the cytosol. formamidopyrimidine nucleoside triphosphate amidohydrolase (EC 3.5.4.16), encoded by BD94_RS01680.
- 2,5-Diaminopyrimidine nucleoside triphosphate <=> 2,5-Diamino-6-(5'-triphosphoryl-3',4'-trihydroxy-2'-oxopentyl)- amino-4-oxopyrimidine in the cytosol. 2,5-Diaminopyrimidine nucleoside triphosphate mutase (EC 3.5.4.16), encoded by BD94_RS01680.
- 2,5-Diamino-6-(5'-triphosphoryl-3',4'-trihydroxy-2'-oxopentyl)- amino-4-oxopyrimidine => H2O + 7,8-Dihydroneopterin 3'-triphosphate in the cytosol. 2-Amino-4-hydroxy-6-(erythro-1,2,3-trihydroxypropyl) dihydropteridine triphosphate hydrolase (EC 3.5.4.16), encoded by BD94_RS01680.
- 3 H2O + 7,8-Dihydroneopterin 3'-triphosphate => 3 Phosphate + 3 H+ + Dihydroneopterin in the cytosol. 2-Amino-4-hydroxy-6-(erythro-1,2,3-trihydroxypropyl) dihydropteridine triphosphate phosphohydrolase (alkaline optimum) (EC 3.1.3.1), encoded by BD94_RS12350 and BD94_RS08755 and BD94_RS03700.
- Dihydroneopterin <=> Glycolaldehyde + 6-hydroxymethyl dihydropterin in the cytosol. 2-amino-4-hydroxy-6-(D-erythro-1,2,3-trihydroxypropyl)-7,8-dihydropteridine glycolaldehyde-lyase (EC 4.1.2.25), encoded by BD94_RS01895.
- ATP + 6-hydroxymethyl dihydropterin <=> AMP + H+ + 2-Amino-4-hydroxy-6-hydroxymethyl-7-8-dihydropteridinediphosphate in the cytosol. ATP:2-amino-4-hydroxy-6-hydroxymethyl-7,8-dihydropteridine 6'-pyrophosphotransferase (EC 2.7.6.3), encoded by BD94_RS02060.